Path2Models BMID000000141181: Fatty acid elongation
Organism: Corynebacterium diphtheriae (strain ATCC 700971 / NCTC 13129 / Biotype gravis)
7 reactions and 5 genes.
The model assigns no subsystems; reactions are grouped by the KEGG pathway of their KEGG reaction, so a group may be only a fragment of its pathway. Arrows are two-way because the pipeline did not curate directions.

1. (S)-Hydroxyhexanoyl-CoA hydro-lyase, EC 4.2.1.-, 4.2.1.17, 4.2.1.74
   H2O + trans-hex-2-enoyl-CoA ⇌ (S)-3-hydroxyhexanoyl-CoA  (intracellular)
   Genes: DIP0789
   KEGG R04749

2. (S)-Hydroxyoctanoyl-CoA hydro-lyase, EC 4.2.1.17, 4.2.1.74
   H2O + trans-oct-2-enoyl-CoA ⇌ (S)-3-hydroxyoctanoyl-CoA  (intracellular)
   Genes: DIP0789
   KEGG R04746

3. (S)-Hydroxydecanoyl-CoA hydro-lyase, EC 4.2.1.17, 4.2.1.74
   H2O + trans-dec-2-enoyl-CoA ⇌ (S)-3-hydroxydecanoyl-CoA  (intracellular)
   Genes: DIP0789
   KEGG R04744

4. (S)-3-Hydroxydodecanoyl-CoA hydro-lyase, EC 4.2.1.17, 4.2.1.74
   H2O + trans-dodec-2-enoyl-CoA(4-) ⇌ (S)-3-hydroxylauroyl-CoA  (intracellular)
   Genes: DIP0789
   KEGG R04170

5. (S)-3-Hydroxytetradecanoyl-CoA hydro-lyase, EC 4.2.1.17, 4.2.1.74
   H2O + trans-tetradec-2-enoyl-CoA ⇌ (S)-3-hydroxytetradecanoyl-CoA  (intracellular)
   Genes: DIP0789
   KEGG R04740

6. (S)-3-Hydroxyhexadecanoyl-CoA hydro-lyase, EC 4.2.1.17, 4.2.1.74
   H2O + (E)-hexadec-2-enoyl-CoA ⇌ (S)-3-hydroxypalmitoyl-CoA  (intracellular)
   Genes: DIP0789
   KEGG R04738

7. Palmitoyl-CoA hydrolase, EC 3.1.2.2, 3.1.2.22
   H2O + palmitoyl-CoA ⇌ H(+) + palmitate + CoA  (intracellular)
   Genes: DIP1379 or DIP0386 or DIP0387 or DIP1725
   KEGG R01274